53346.53 (emmamglass/Bacterial_Pathogens_GENRE_Database): Xylene degradation
Organism: Enterococcus mundtii
3 reactions and 2 genes.
The model file names no subsystems; reactions are grouped by the subsystem or pathway that their identifiers have in BiGG, VMH, KEGG or MetaCyc, so a group may be only a fragment of its pathway.
Identifiers like emu:EMQU_2386 are KEGG genes, often of other species, which seem to stand in for this genome's matching genes.

1. 4-Methylcatechol:oxygen 2,3-oxidoreductase(decyclizing) (rxn03607_c), EC 1.13.11.2
   4-Methylcatechol + O2 => 2-Hydroxy-5-methyl-cis,cis-muconic semialdehyde + H+  (cytosol)
   Genes: emu:EMQU_2386

2. 3-Methylcatechol:oxygen 2,3-oxidoreductase(decyclizing) (rxn02861_c), EC 1.13.11.2
   3-Methylcatechol + O2 => 2-Hydroxy-6-oxo-hept-2,4-dienoate + H+  (cytosol)
   Genes: emu:EMQU_2386

3. 2-Hydroxy-5-Methyl-Cis,Cis-Muconate 2-Oxo-5-Methyl-Cis-Muconate Isomerase (rxn03690_c), EC 5.3.2.-
   2-Hydroxy-5-methyl-cis,cis-muconate <=> 2-Oxo-5-methyl-cis-muconate  (cytosol)
   Genes: efc:EFAU004_01302